Lactobacillus gasseri CECT 5714 (Tjmoutinho/Lactobacillus): Glycerophospholipid metabolism
Organism: Lactobacillus gasseri CECT 5714
8 reactions and 7 genes.
The model file names no subsystems; reactions are grouped by the subsystem or pathway that their identifiers have in BiGG, VMH, KEGG or MetaCyc, so a group may be only a fragment of its pathway.

1. sn-Glycero-3-phosphocholine glycerophosphohydrolase (rxn00758_c), EC 3.1.4.2, 3.1.4.46
   H2O + Glycerophosphocholine → H+ + Glycerol-3-phosphate + Choline  (cytosol)
   Genes: 1185324_._3_._peg_._1694 or 1185324_._3_._peg_._623

2. sn-Glycerol-3-phosphate:NADP+ 2-oxidoreductase (rxn00612_c), EC 1.1.1.94
   NADP + Glycerol-3-phosphate ⇌ NADPH + H+ + Glycerone-phosphate  (cytosol)
   Genes: 1185324_._3_._peg_._867 or 1185324_._3_._peg_._867

3. sn-Glycerol-3-phosphate:NAD+ 2-oxidoreductase (rxn00611_c), EC 1.1.1.8, 1.1.1.94
   NAD + Glycerol-3-phosphate ⇌ NADH + H+ + Glycerone-phosphate  (cytosol)
   Genes: 1185324_._3_._peg_._867 or 1185324_._3_._peg_._867

4. sn-Glycero-3-phosphoethanolamine glycerophosphohydrolase (rxn01073_c), EC 3.1.4.2, 3.1.4.46
   H2O + Glycerophosphoethanolamine ⇌ H+ + Glycerol-3-phosphate + Aminoethanol  (cytosol)
   Genes: 1185324_._3_._peg_._1694 or 1185324_._3_._peg_._623

5. CTP:sn-glycerol-3-phosphate cytidylyltransferase (rxn00621_c), EC 2.7.7.39
   CTP + Glycerol-3-phosphate ⇌ PPi + CDPglycerol  (cytosol)
   Genes: 1185324_._3_._peg_._1071

6. ethanolamine ammonia-lyase (acetaldehyde-forming) (rxn00539_c), EC 4.3.1.7
   Aminoethanol ⇌ NH3 + Acetaldehyde  (cytosol)
   Genes: 1185324_._3_._peg_._673

7. ATP:choline phosphotransferase (rxn00751_c), EC 2.7.1.32
   ATP + Choline ⇌ ADP + H+ + Phosphocholine  (cytosol)
   Genes: 1185324_._3_._peg_._90

8. CTP:ethanolamine-phosphate cytidylyltransferase (rxn01479_c), EC 2.7.7.14
   CTP + Phosphoethanolamine ⇌ PPi + CDPethanolamine  (cytosol)
   Genes: 1185324_._3_._peg_._944

Genes: 1185324_._3_._peg_._673, 1185324_._3_._peg_._867, 1185324_._3_._peg_._1694, 1185324_._3_._peg_._623, 1185324_._3_._peg_._944, 1185324_._3_._peg_._90, 1185324_._3_._peg_._1071